Pathway: Selenocompound metabolism - Dehalococcoides mccartyi VS
KEGG pathway dev00450
Organism: Dehalococcoides mccartyi VS (Prokaryotes > Bacteria > Chloroflexota > Dehalococcoides)
Projected from a reference pathway through KEGG orthologs, so not all of it need apply to this organism.
Class: Metabolism > Metabolism of other amino acids

Reactions:
* L-Selenomethionine => Selenomethionyl-tRNA(Met). ATP + L-Selenomethionine + tRNA(Met) <=> AMP + Diphosphate + Selenomethionyl-tRNA(Met) (R04773, EC 6.1.1.10). Catalysed by methionyl-tRNA synthetase: metG (DhcVS_331).
* Selenite => Hydrogen selenide. Hydrogen selenide + 3 NADP+ + 3 H2O <=> Selenite + 3 NADPH + 5 H+ (R03596, EC 1.8.1.9). Catalysed by thioredoxin reductase (NADPH): trxB (DhcVS_483).
* Methylselenic acid => Methaneselenol. 2 NADPH + 2 H+ + Methylselenic acid <=> 2 NADP+ + 2 H2O + Methaneselenol (R09372, EC 1.8.1.9). Catalysed by thioredoxin reductase (NADPH): trxB.
